Lactobacillus agilis strain UMNLA1 (Tjmoutinho/Lactobacillus): Cysteine and methionine metabolism
Organism: Ligilactobacillus agilis
11 reactions and 10 genes.
The model file names no subsystems; reactions are grouped by the subsystem or pathway that their identifiers have in BiGG, VMH, KEGG or MetaCyc, so a group may be only a fragment of its pathway.

- H2O + 5-Methylthioadenosine <-> Adenine + 5-Methylthio-D-ribose in the cytosol. Methylthioadenosine methylthioribohydrolase (EC 3.2.2.16, 3.2.2.9), encoded by 1601_._14_._peg_._291 and 1601_._14_._peg_._291.
- H2O + S-Adenosyl-homocysteine <-> Adenine + S-Ribosylhomocysteine in the cytosol. S-Adenosyl-L-homocysteine homocysteinylribohydrolase (EC 3.2.2.9), encoded by 1601_._14_._peg_._291 and 1601_._14_._peg_._291.
- H2S + O-Acetyl-L-serine -> Acetate + L-Cysteine in the cytosol. O3-acetyl-L-serine:hydrogen-sulfide 2-amino-2-carboxyethyltransferase (EC 2.5.1.47, 2.5.1.65), encoded by 1601_._14_._peg_._1536.
- Acetyl-CoA + L-Homoserine -> CoA + O-Acetyl-L-homoserine in the cytosol. Acetyl-CoA:L-homoserine O-acetyltransferase (EC 2.3.1.31), encoded by 1601_._14_._peg_._633.
- H2S2O3 + O-Acetyl-L-homoserine + trdrd -> Acetate + H+ + Sulfite + Homocysteine + trdox in the cytosol. O-acetyl-L-homoserine acetate-lyase (L-homocysteine forming), encoded by 1601_._14_._peg_._1704.
- S-Adenosyl-L-methionine + Homocysteine -> S-Adenosyl-homocysteine + L-Methionine + H+ in the cytosol. S-Adenosyl-L-methionine:L-homocysteine S-methyltransferase (EC 2.1.1.10), encoded by 1601_._14_._peg_._1826.
- H2O + ATP + L-Methionine -> Phosphate + PPi + S-Adenosyl-L-methionine + H+ in the cytosol. ATP:L-methionine S-adenosyltransferase (EC 2.5.1.6), encoded by 1601_._14_._peg_._103.
- H2S + O-Acetyl-L-homoserine -> Acetate + Homocysteine in the cytosol. O-acetyl-L-homoserine:hydrogen sulfide S-(3-amino-3-carboxypropyl)transferase (EC 2.5.1.49, 4.2.99.10), encoded by 1601_._14_._peg_._1704.
- NAD + 3-Mercaptolactate <-> NADH + H+ + Mercaptopyruvate in the cytosol. 3-Mercaptolactate:NAD+ oxidoreductase (EC 1.1.1.27), encoded by 1601_._14_._peg_._1480 or 1601_._14_._peg_._1894.
- Succinyl-CoA + L-Homoserine -> CoA + O-Succinyl-L-homoserine in the cytosol. Succinyl-CoA:L-homoserine O-succinyltransferase (EC 2.3.1.46), encoded by 1601_._14_._peg_._1537 or 1601_._14_._peg_._1703.
- H2S + O-Succinyl-L-homoserine -> Succinate + Homocysteine in the cytosol. O4-succinyl-L-homoserine:hydrogen sulfide S-(3-amino-3-carboxypropyl)transferase (EC 2.5.1.-, 2.5.1.48), encoded by 1601_._14_._peg_._1704.

Genes: 1601_._14_._peg_._291, 1601_._14_._peg_._1826, 1601_._14_._peg_._1536, 1601_._14_._peg_._1704, 1601_._14_._peg_._103, 1601_._14_._peg_._633, 1601_._14_._peg_._1480, 1601_._14_._peg_._1894, 1601_._14_._peg_._1537, 1601_._14_._peg_._1703